pcYeast (hongzhonglu/Unified_Yeast_GEMs_Database): Reactions with no subsystem (part 34 of 154)
Organism: Saccharomyces cerevisiae S288C
16594 reactions and 677 genes.

4596. degradation of YHR068W Peptide (YHR068W_subunit_degradation)
   503 H2O + 503 ATP + YHR068W_subunit => 503 H+ + 503 phosphate + 24 L-glutamate + 15 L-methionine + 31 L-alanine + 10 L-glutamine + 503 ADP + 31 L-aspartate + 29 L-glycine + 13 L-arginine + 15 L-asparagine + 25 L-serine + 7 L-cysteine + 8 L-histidine + 30 L-isoleucine + 15 L-proline + 17 L-threonine + 5 L-tryptophan + 12 L-tyrosine + 29 L-leucine + 33 L-lysine + 13 L-phenylalanine + 25 L-valine  (cytoplasm)
   Genes: Proteasome

4597. degradation of YHR091C Peptide (YHR091C_subunit_degradation)
   835 H2O + 835 ATP + YHR091C_subunit => 835 H+ + 835 phosphate + 27 L-glutamate + 20 L-methionine + 32 L-alanine + 32 L-glutamine + 835 ADP + 37 L-aspartate + 37 L-glycine + 37 L-arginine + 38 L-asparagine + 51 L-serine + 6 L-cysteine + 15 L-histidine + 46 L-isoleucine + 22 L-proline + 25 L-threonine + 8 L-tryptophan + 24 L-tyrosine + 66 L-leucine + 47 L-lysine + 33 L-phenylalanine + 40 L-valine  (cytoplasm)
   Genes: Proteasome

4598. degradation of YHR100C Peptide (YHR100C_subunit_degradation)
   240 H2O + 240 ATP + YHR100C_subunit => 240 H+ + 240 phosphate + 5 L-glutamate + 3 L-methionine + 8 L-alanine + 2 L-glutamine + 240 ADP + 14 L-aspartate + 9 L-glycine + 6 L-arginine + 14 L-asparagine + 14 L-serine + 3 L-cysteine + 5 L-histidine + 12 L-isoleucine + 11 L-proline + 10 L-threonine + 3 L-tryptophan + 8 L-tyrosine + 22 L-leucine + 17 L-lysine + 7 L-phenylalanine + 12 L-valine  (cytoplasm)
   Genes: Proteasome

4599. degradation of YHR106W Peptide (YHR106W_subunit_degradation)
   444 H2O + 444 ATP + YHR106W_subunit => 444 H+ + 444 phosphate + 24 L-glutamate + 10 L-methionine + 35 L-alanine + 9 L-glutamine + 444 ADP + 14 L-aspartate + 28 L-glycine + 16 L-arginine + 14 L-asparagine + 26 L-serine + 4 L-cysteine + 7 L-histidine + 26 L-isoleucine + 14 L-proline + 24 L-threonine + 2 L-tryptophan + 9 L-tyrosine + 23 L-leucine + 20 L-lysine + 14 L-phenylalanine + 23 L-valine  (cytoplasm)
   Genes: Proteasome

4600. degradation of YHR123W Peptide (YHR123W_subunit_degradation)
   508 H2O + 508 ATP + YHR123W_subunit => 508 H+ + 508 phosphate + 12 L-glutamate + 11 L-methionine + 19 L-alanine + 11 L-glutamine + 508 ADP + 16 L-aspartate + 23 L-glycine + 9 L-arginine + 17 L-asparagine + 35 L-serine + 6 L-cysteine + 10 L-histidine + 36 L-isoleucine + 13 L-proline + 26 L-threonine + 8 L-tryptophan + 22 L-tyrosine + 44 L-leucine + 14 L-lysine + 33 L-phenylalanine + 26 L-valine  (cytoplasm)
   Genes: Proteasome

4601. degradation of YHR162W Peptide (YHR162W_subunit_degradation)
   167 H2O + 167 ATP + YHR162W_subunit => 167 H+ + 167 phosphate + 4 L-glutamate + 2 L-methionine + 9 L-alanine + 4 L-glutamine + 167 ADP + 3 L-aspartate + 9 L-glycine + 10 L-arginine + 5 L-asparagine + 16 L-serine + 2 L-cysteine + L-histidine + 9 L-isoleucine + 4 L-proline + 9 L-threonine + 5 L-tryptophan + 3 L-tyrosine + 13 L-leucine + 7 L-lysine + 8 L-phenylalanine + 6 L-valine  (cytoplasm)
   Genes: Proteasome

4602. degradation of YHR208W Peptide (YHR208W_subunit_degradation)
   510 H2O + 510 ATP + YHR208W_subunit => 510 H+ + 510 phosphate + 23 L-glutamate + 7 L-methionine + 30 L-alanine + 15 L-glutamine + 510 ADP + 15 L-aspartate + 34 L-glycine + 17 L-arginine + 19 L-asparagine + 17 L-serine + 4 L-cysteine + 6 L-histidine + 21 L-isoleucine + 26 L-proline + 32 L-threonine + 8 L-tryptophan + 15 L-tyrosine + 40 L-leucine + 28 L-lysine + 14 L-phenylalanine + 22 L-valine  (cytoplasm)
   Genes: Proteasome

4603. degradation of YIL006W Peptide (YIL006W_subunit_degradation)
   484 H2O + 484 ATP + YIL006W_subunit => 484 H+ + 484 phosphate + 18 L-glutamate + 9 L-methionine + 25 L-alanine + 17 L-glutamine + 484 ADP + 11 L-aspartate + 22 L-glycine + 18 L-arginine + 13 L-asparagine + 31 L-serine + 5 L-cysteine + 10 L-histidine + 27 L-isoleucine + 21 L-proline + 28 L-threonine + 3 L-tryptophan + 16 L-tyrosine + 39 L-leucine + 16 L-lysine + 24 L-phenylalanine + 20 L-valine  (cytoplasm)
   Genes: Proteasome

4604. degradation of YIL009W Peptide (YIL009W_subunit_degradation)
   902 H2O + 902 ATP + YIL009W_subunit => 902 H+ + 902 phosphate + 49 L-glutamate + 18 L-methionine + 45 L-alanine + 13 L-glutamine + 902 ADP + 29 L-aspartate + 51 L-glycine + 28 L-arginine + 29 L-asparagine + 44 L-serine + 10 L-cysteine + 16 L-histidine + 56 L-isoleucine + 28 L-proline + 34 L-threonine + 11 L-tryptophan + 27 L-tyrosine + 52 L-leucine + 67 L-lysine + 28 L-phenylalanine + 59 L-valine  (cytoplasm)
   Genes: Proteasome

4605. degradation of YIL010W Peptide (YIL010W_subunit_degradation)
   279 H2O + 279 ATP + YIL010W_subunit => 279 H+ + 279 phosphate + 19 L-glutamate + 2 L-methionine + 14 L-alanine + 7 L-glutamine + 279 ADP + 10 L-aspartate + 10 L-glycine + 12 L-arginine + 11 L-asparagine + 20 L-serine + 2 L-cysteine + 3 L-histidine + 12 L-isoleucine + 12 L-proline + 8 L-threonine + 4 L-tyrosine + 18 L-leucine + 25 L-lysine + 10 L-phenylalanine + 16 L-valine  (cytoplasm)
   Genes: Proteasome

4606. degradation of YIL094C Peptide (YIL094C_subunit_degradation)
   482 H2O + 482 ATP + YIL094C_subunit => 482 H+ + 482 phosphate + 23 L-glutamate + 5 L-methionine + 35 L-alanine + 15 L-glutamine + 482 ADP + 20 L-aspartate + 32 L-glycine + 20 L-arginine + 14 L-asparagine + 24 L-serine + 5 L-cysteine + 4 L-histidine + 29 L-isoleucine + 15 L-proline + 22 L-threonine + 10 L-tyrosine + 32 L-leucine + 25 L-lysine + 11 L-phenylalanine + 30 L-valine  (cytoplasm)
   Genes: Proteasome

4607. degradation of YIL099W Peptide (YIL099W_subunit_degradation)
   713 H2O + 713 ATP + YIL099W_subunit => 713 H+ + 713 phosphate + 22 L-glutamate + 10 L-methionine + 37 L-alanine + 26 L-glutamine + 713 ADP + 37 L-aspartate + 40 L-glycine + 17 L-arginine + 35 L-asparagine + 48 L-serine + 2 L-cysteine + 14 L-histidine + 37 L-isoleucine + 22 L-proline + 32 L-threonine + 13 L-tryptophan + 24 L-tyrosine + 53 L-leucine + 18 L-lysine + 31 L-phenylalanine + 31 L-valine  (cytoplasm)
   Genes: Proteasome

4608. degradation of YIL111W Peptide (YIL111W_subunit_degradation)
   196 H2O + 196 ATP + YIL111W_subunit => 196 H+ + 196 phosphate + 11 L-glutamate + 3 L-methionine + 9 L-alanine + 6 L-glutamine + 196 ADP + 4 L-aspartate + 13 L-glycine + 9 L-arginine + 9 L-asparagine + 8 L-serine + L-histidine + 5 L-isoleucine + 8 L-proline + 12 L-threonine + 6 L-tryptophan + 4 L-tyrosine + 18 L-leucine + 14 L-lysine + 5 L-phenylalanine + 6 L-valine  (cytoplasm)
   Genes: Proteasome

4609. degradation of YIL124W Peptide (YIL124W_subunit_degradation)
   386 H2O + 386 ATP + YIL124W_subunit => 386 H+ + 386 phosphate + 14 L-glutamate + 8 L-methionine + 29 L-alanine + 9 L-glutamine + 386 ADP + 16 L-aspartate + 20 L-glycine + 12 L-arginine + 16 L-asparagine + 19 L-serine + 4 L-cysteine + 3 L-histidine + 18 L-isoleucine + 15 L-proline + 13 L-threonine + L-tryptophan + 11 L-tyrosine + 25 L-leucine + 27 L-lysine + 17 L-phenylalanine + 20 L-valine  (cytoplasm)
   Genes: Proteasome

4610. degradation of YIL125W Peptide (YIL125W_subunit_degradation)
   1318 H2O + 1318 ATP + YIL125W_subunit => 1318 H+ + 1318 phosphate + 71 L-glutamate + 12 L-methionine + 63 L-alanine + 46 L-glutamine + 1318 ADP + 53 L-aspartate + 70 L-glycine + 49 L-arginine + 41 L-asparagine + 80 L-serine + 7 L-cysteine + 34 L-histidine + 46 L-isoleucine + 51 L-proline + 62 L-threonine + 17 L-tryptophan + 34 L-tyrosine + 98 L-leucine + 70 L-lysine + 50 L-phenylalanine + 60 L-valine  (cytoplasm)
   Genes: Proteasome

4611. degradation of YIL134W Peptide (YIL134W_subunit_degradation)
   404 H2O + 404 ATP + YIL134W_subunit => 404 H+ + 404 phosphate + 10 L-glutamate + 7 L-methionine + 20 L-alanine + 14 L-glutamine + 404 ADP + 7 L-aspartate + 27 L-glycine + 14 L-arginine + 15 L-asparagine + 25 L-serine + 2 L-cysteine + 6 L-histidine + 20 L-isoleucine + 9 L-proline + 20 L-threonine + 4 L-tryptophan + 13 L-tyrosine + 42 L-leucine + 21 L-lysine + 12 L-phenylalanine + 23 L-valine  (cytoplasm)
   Genes: Proteasome

4612. degradation of YIL155C Peptide (YIL155C_subunit_degradation)
   843 H2O + 843 ATP + YIL155C_subunit => 843 H+ + 843 phosphate + 34 L-glutamate + 18 L-methionine + 53 L-alanine + 21 L-glutamine + 843 ADP + 36 L-aspartate + 40 L-glycine + 30 L-arginine + 33 L-asparagine + 41 L-serine + 8 L-cysteine + 13 L-histidine + 32 L-isoleucine + 32 L-proline + 46 L-threonine + 9 L-tryptophan + 23 L-tyrosine + 60 L-leucine + 42 L-lysine + 29 L-phenylalanine + 49 L-valine  (cytoplasm)
   Genes: Proteasome

4613. degradation of YIL160C Peptide (YIL160C_subunit_degradation)
   542 H2O + 542 ATP + YIL160C_subunit => 542 H+ + 542 phosphate + 26 L-glutamate + 8 L-methionine + 44 L-alanine + 16 L-glutamine + 542 ADP + 19 L-aspartate + 38 L-glycine + 19 L-arginine + 28 L-asparagine + 24 L-serine + 8 L-cysteine + 4 L-histidine + 33 L-isoleucine + 19 L-proline + 15 L-threonine + 9 L-tyrosine + 37 L-leucine + 27 L-lysine + 14 L-phenylalanine + 29 L-valine  (cytoplasm)
   Genes: Proteasome

4614. degradation of YIL162W Peptide (YIL162W_subunit_degradation)
   691 H2O + 691 ATP + YIL162W_subunit => 691 H+ + 691 phosphate + 30 L-glutamate + 11 L-methionine + 34 L-alanine + 19 L-glutamine + 691 ADP + 32 L-aspartate + 31 L-glycine + 13 L-arginine + 44 L-asparagine + 48 L-serine + 2 L-cysteine + 4 L-histidine + 19 L-isoleucine + 26 L-proline + 39 L-threonine + 16 L-tryptophan + 31 L-tyrosine + 39 L-leucine + 26 L-lysine + 39 L-phenylalanine + 29 L-valine  (cytoplasm)
   Genes: Proteasome

4615. degradation of YJL045W Peptide (YJL045W_subunit_degradation)
   824 H2O + 824 ATP + YJL045W_subunit => 824 H+ + 824 phosphate + 38 L-glutamate + 15 L-methionine + 58 L-alanine + 20 L-glutamine + 824 ADP + 35 L-aspartate + 59 L-glycine + 37 L-arginine + 23 L-asparagine + 40 L-serine + 10 L-cysteine + 25 L-histidine + 31 L-isoleucine + 24 L-proline + 46 L-threonine + 6 L-tryptophan + 20 L-tyrosine + 48 L-leucine + 34 L-lysine + 20 L-phenylalanine + 45 L-valine  (cytoplasm)
   Genes: Proteasome

4616. degradation of YJL071W Peptide (YJL071W_subunit_degradation)
   746 H2O + 746 ATP + YJL071W_subunit => 746 H+ + 746 phosphate + 31 L-glutamate + 10 L-methionine + 29 L-alanine + 16 L-glutamine + 746 ADP + 36 L-aspartate + 22 L-glycine + 26 L-arginine + 36 L-asparagine + 55 L-serine + 5 L-cysteine + 20 L-histidine + 41 L-isoleucine + 26 L-proline + 24 L-threonine + 5 L-tryptophan + 20 L-tyrosine + 62 L-leucine + 50 L-lysine + 29 L-phenylalanine + 31 L-valine  (cytoplasm)
   Genes: Proteasome

4617. degradation of YJL091C Peptide (YJL091C_subunit_degradation)
   637 H2O + 637 ATP + YJL091C_subunit => 637 H+ + 637 phosphate + 13 L-glutamate + 8 L-methionine + 24 L-alanine + 9 L-glutamine + 637 ADP + 12 L-aspartate + 25 L-glycine + 16 L-arginine + 29 L-asparagine + 49 L-serine + 9 L-cysteine + 3 L-histidine + 39 L-isoleucine + 19 L-proline + 32 L-threonine + 10 L-tryptophan + 24 L-tyrosine + 75 L-leucine + 27 L-lysine + 37 L-phenylalanine + 30 L-valine  (cytoplasm)
   Genes: Proteasome

4618. degradation of YJL097W Peptide (YJL097W_subunit_degradation)
   282 H2O + 282 ATP + YJL097W_subunit => 282 H+ + 282 phosphate + 4 L-glutamate + 6 L-methionine + 16 L-alanine + 8 L-glutamine + 282 ADP + 10 L-glycine + 8 L-arginine + 7 L-asparagine + 20 L-serine + 2 L-cysteine + L-histidine + 18 L-isoleucine + 10 L-proline + 7 L-threonine + 3 L-tryptophan + 15 L-tyrosine + 39 L-leucine + 12 L-lysine + 12 L-phenylalanine + 19 L-valine  (cytoplasm)
   Genes: Proteasome

4619. degradation of YJL100W Peptide (YJL100W_subunit_degradation)
   789 H2O + 789 ATP + YJL100W_subunit => 789 H+ + 789 phosphate + 47 L-glutamate + 8 L-methionine + 27 L-alanine + 31 L-glutamine + 789 ADP + 28 L-aspartate + 25 L-glycine + 29 L-arginine + 34 L-asparagine + 57 L-serine + 9 L-cysteine + 20 L-histidine + 26 L-isoleucine + 44 L-proline + 30 L-threonine + 15 L-tryptophan + 25 L-tyrosine + 51 L-leucine + 38 L-lysine + 31 L-phenylalanine + 32 L-valine  (cytoplasm)
   Genes: Proteasome

4620. degradation of YJL134W Peptide (YJL134W_subunit_degradation)
   531 H2O + 531 ATP + YJL134W_subunit => 531 H+ + 531 phosphate + 15 L-glutamate + 13 L-methionine + 14 L-alanine + 6 L-glutamine + 531 ADP + 14 L-aspartate + 27 L-glycine + 23 L-arginine + 16 L-asparagine + 26 L-serine + 13 L-cysteine + 10 L-histidine + 23 L-isoleucine + 22 L-proline + 21 L-threonine + 10 L-tryptophan + 24 L-tyrosine + 50 L-leucine + 20 L-lysine + 29 L-phenylalanine + 33 L-valine  (cytoplasm)
   Genes: Proteasome

4621. degradation of YJL139C Peptide (YJL139C_subunit_degradation)
   556 H2O + 556 ATP + YJL139C_subunit => 556 H+ + 556 phosphate + 32 L-glutamate + 9 L-methionine + 16 L-alanine + 10 L-glutamine + 556 ADP + 34 L-aspartate + 23 L-glycine + 28 L-arginine + 20 L-asparagine + 32 L-serine + 7 L-cysteine + 9 L-histidine + 22 L-isoleucine + 16 L-proline + 19 L-threonine + 9 L-tryptophan + 33 L-tyrosine + 36 L-leucine + 22 L-lysine + 31 L-phenylalanine + 20 L-valine  (cytoplasm)
   Genes: Proteasome

4622. degradation of YJL166W Peptide (YJL166W_subunit_degradation)
   122 H2O + 122 ATP + YJL166W_subunit => 122 H+ + 122 phosphate + 5 L-glutamate + 3 L-methionine + 5 L-alanine + 4 L-glutamine + 122 ADP + 11 L-glycine + 4 L-arginine + 6 L-asparagine + 6 L-serine + 2 L-histidine + 4 L-isoleucine + 6 L-proline + 2 L-threonine + 5 L-tryptophan + 8 L-tyrosine + 5 L-leucine + 7 L-lysine + 6 L-phenylalanine + 5 L-valine  (cytoplasm)
   Genes: Proteasome

4623. degradation of YJL196C Peptide (YJL196C_subunit_degradation)
   403 H2O + 403 ATP + YJL196C_subunit => 403 H+ + 403 phosphate + 9 L-glutamate + 11 L-methionine + 22 L-alanine + 10 L-glutamine + 403 ADP + 7 L-aspartate + 13 L-glycine + 13 L-arginine + 12 L-asparagine + 16 L-serine + 7 L-cysteine + 7 L-histidine + 16 L-isoleucine + 11 L-proline + 18 L-threonine + 10 L-tryptophan + 22 L-tyrosine + 36 L-leucine + 18 L-lysine + 22 L-phenylalanine + 30 L-valine  (cytoplasm)
   Genes: Proteasome

4624. degradation of YJR001W Peptide (YJR001W_subunit_degradation)
   782 H2O + 782 ATP + YJR001W_subunit => 782 H+ + 782 phosphate + 16 L-glutamate + 13 L-methionine + 43 L-alanine + 10 L-glutamine + 782 ADP + 31 L-aspartate + 44 L-glycine + 28 L-arginine + 29 L-asparagine + 54 L-serine + 14 L-cysteine + 8 L-histidine + 51 L-isoleucine + 29 L-proline + 43 L-threonine + 5 L-tryptophan + 12 L-tyrosine + 72 L-leucine + 24 L-lysine + 34 L-phenylalanine + 42 L-valine  (cytoplasm)
   Genes: Proteasome

4625. degradation of YJR013W Peptide (YJR013W_subunit_degradation)
   523 H2O + 523 ATP + YJR013W_subunit => 523 H+ + 523 phosphate + 11 L-glutamate + 7 L-methionine + 16 L-alanine + 13 L-glutamine + 523 ADP + 11 L-aspartate + 26 L-glycine + 15 L-arginine + 21 L-asparagine + 20 L-serine + 6 L-cysteine + 8 L-histidine + 30 L-isoleucine + 13 L-proline + 28 L-threonine + 13 L-tryptophan + 30 L-tyrosine + 58 L-leucine + 18 L-lysine + 32 L-phenylalanine + 27 L-valine  (cytoplasm)
   Genes: Proteasome

4626. degradation of YJR016C Peptide (YJR016C_subunit_degradation)
   760 H2O + 760 ATP + YJR016C_subunit => 760 H+ + 760 phosphate + 36 L-glutamate + 23 L-methionine + 48 L-alanine + 16 L-glutamine + 760 ADP + 25 L-aspartate + 64 L-glycine + 21 L-arginine + 24 L-asparagine + 45 L-serine + 10 L-cysteine + 12 L-histidine + 41 L-isoleucine + 30 L-proline + 33 L-threonine + 3 L-tryptophan + 20 L-tyrosine + 42 L-leucine + 42 L-lysine + 16 L-phenylalanine + 34 L-valine  (cytoplasm)
   Genes: Proteasome

4627. degradation of YJR019C Peptide (YJR019C_subunit_degradation)
   453 H2O + 453 ATP + YJR019C_subunit => 453 H+ + 453 phosphate + 14 L-glutamate + 8 L-methionine + 18 L-alanine + 17 L-glutamine + 453 ADP + 18 L-aspartate + 15 L-glycine + 15 L-arginine + 11 L-asparagine + 36 L-serine + L-cysteine + 20 L-histidine + 16 L-isoleucine + 21 L-proline + 19 L-threonine + 3 L-tryptophan + 23 L-tyrosine + 32 L-leucine + 21 L-lysine + 20 L-phenylalanine + 21 L-valine  (cytoplasm)
   Genes: Proteasome

4628. degradation of YJR048W Peptide (YJR048W_subunit_degradation)
   141 H2O + 141 ATP + YJR048W_subunit => 141 H+ + 141 phosphate + 7 L-glutamate + 3 L-methionine + 7 L-alanine + 2 L-glutamine + 141 ADP + 4 L-aspartate + 12 L-glycine + 3 L-arginine + 7 L-asparagine + 4 L-serine + 3 L-cysteine + 4 L-histidine + 4 L-isoleucine + 4 L-proline + 8 L-threonine + L-tryptophan + 5 L-tyrosine + 8 L-leucine + 16 L-lysine + 4 L-phenylalanine + 3 L-valine  (cytoplasm)
   Genes: Proteasome

4629. degradation of YJR073C Peptide (YJR073C_subunit_degradation)
   267 H2O + 267 ATP + YJR073C_subunit => 267 H+ + 267 phosphate + 9 L-glutamate + 12 L-methionine + 14 L-alanine + 8 L-glutamine + 267 ADP + 5 L-aspartate + 17 L-glycine + 7 L-arginine + 8 L-asparagine + 14 L-serine + 4 L-cysteine + 3 L-histidine + 14 L-isoleucine + 6 L-proline + 11 L-threonine + 3 L-tryptophan + 11 L-tyrosine + 21 L-leucine + 13 L-lysine + 11 L-phenylalanine + 15 L-valine  (cytoplasm)
   Genes: Proteasome

4630. degradation of YJR077C Peptide (YJR077C_subunit_degradation)
   404 H2O + 404 ATP + YJR077C_subunit => 404 H+ + 404 phosphate + 11 L-glutamate + 7 L-methionine + 30 L-alanine + 12 L-glutamine + 404 ADP + 6 L-aspartate + 39 L-glycine + 7 L-arginine + 7 L-asparagine + 28 L-serine + 3 L-cysteine + 2 L-histidine + 19 L-isoleucine + 15 L-proline + 20 L-threonine + 13 L-tyrosine + 34 L-leucine + 19 L-lysine + 22 L-phenylalanine + 17 L-valine  (cytoplasm)
   Genes: Proteasome

4631. degradation of YJR095W Peptide (YJR095W_subunit_degradation)
   418 H2O + 418 ATP + YJR095W_subunit => 418 H+ + 418 phosphate + 18 L-glutamate + 8 L-methionine + 28 L-alanine + 13 L-glutamine + 418 ADP + 5 L-aspartate + 28 L-glycine + 14 L-arginine + 13 L-asparagine + 17 L-serine + 3 L-cysteine + 7 L-histidine + 25 L-isoleucine + 17 L-proline + 21 L-threonine + L-tryptophan + 13 L-tyrosine + 27 L-leucine + 28 L-lysine + 12 L-phenylalanine + 24 L-valine  (cytoplasm)
   Genes: Proteasome

4632. degradation of YJR121W Peptide (YJR121W_subunit_degradation)
   664 H2O + 664 ATP + YJR121W_subunit => 664 H+ + 664 phosphate + 38 L-glutamate + 8 L-methionine + 54 L-alanine + 20 L-glutamine + 664 ADP + 25 L-aspartate + 46 L-glycine + 25 L-arginine + 11 L-asparagine + 28 L-serine + L-cysteine + 7 L-histidine + 34 L-isoleucine + 25 L-proline + 37 L-threonine + L-tryptophan + 11 L-tyrosine + 48 L-leucine + 29 L-lysine + 18 L-phenylalanine + 45 L-valine  (cytoplasm)
   Genes: Proteasome

4633. degradation of YJR143C Peptide (YJR143C_subunit_degradation)
   990 H2O + 990 ATP + YJR143C_subunit => 990 H+ + 990 phosphate + 39 L-glutamate + 12 L-methionine + 47 L-alanine + 22 L-glutamine + 990 ADP + 37 L-aspartate + 36 L-glycine + 25 L-arginine + 25 L-asparagine + 56 L-serine + 11 L-cysteine + 27 L-histidine + 44 L-isoleucine + 41 L-proline + 40 L-threonine + 23 L-tryptophan + 39 L-tyrosine + 74 L-leucine + 44 L-lysine + 59 L-phenylalanine + 61 L-valine  (cytoplasm)
   Genes: Proteasome

4634. degradation of YJR153W Peptide (YJR153W_subunit_degradation)
   469 H2O + 469 ATP + YJR153W_subunit => 469 H+ + 469 phosphate + 5 L-glutamate + 3 L-methionine + 17 L-alanine + 7 L-glutamine + 469 ADP + 19 L-aspartate + 46 L-glycine + 5 L-arginine + 25 L-asparagine + 51 L-serine + 9 L-cysteine + 5 L-histidine + 31 L-isoleucine + 7 L-proline + 36 L-threonine + 6 L-tryptophan + 7 L-tyrosine + 22 L-leucine + 23 L-lysine + 9 L-phenylalanine + 28 L-valine  (cytoplasm)
   Genes: Proteasome

4635. degradation of YKL004W Peptide (YKL004W_subunit_degradation)
   521 H2O + 521 ATP + YKL004W_subunit => 521 H+ + 521 phosphate + 8 L-glutamate + 10 L-methionine + 29 L-alanine + 7 L-glutamine + 521 ADP + 20 L-aspartate + 19 L-glycine + 8 L-arginine + 14 L-asparagine + 39 L-serine + 7 L-cysteine + 9 L-histidine + 25 L-isoleucine + 29 L-proline + 25 L-threonine + 10 L-tryptophan + 22 L-tyrosine + 47 L-leucine + 13 L-lysine + 36 L-phenylalanine + 24 L-valine  (cytoplasm)
   Genes: Proteasome

4636. degradation of YKL008C Peptide (YKL008C_subunit_degradation)
   543 H2O + 543 ATP + YKL008C_subunit => 543 H+ + 543 phosphate + 13 L-glutamate + 12 L-methionine + 21 L-alanine + 11 L-glutamine + 543 ADP + 20 L-aspartate + 16 L-glycine + 23 L-arginine + 16 L-asparagine + 34 L-serine + 4 L-cysteine + 10 L-histidine + 33 L-isoleucine + 14 L-proline + 30 L-threonine + 10 L-tryptophan + 23 L-tyrosine + 43 L-leucine + 25 L-lysine + 35 L-phenylalanine + 25 L-valine  (cytoplasm)
   Genes: Proteasome

4637. degradation of YKL016C Peptide (YKL016C_subunit_degradation)
   226 H2O + 226 ATP + YKL016C_subunit => 226 H+ + 226 phosphate + 13 L-glutamate + 4 L-methionine + 11 L-alanine + 9 L-glutamine + 226 ADP + 13 L-aspartate + 4 L-glycine + 7 L-arginine + 7 L-asparagine + 18 L-serine + 2 L-histidine + 9 L-isoleucine + 5 L-proline + 10 L-threonine + 2 L-tryptophan + 4 L-tyrosine + 16 L-leucine + 22 L-lysine + 5 L-phenylalanine + 13 L-valine  (cytoplasm)
   Genes: Proteasome

4638. degradation of YKL029C Peptide (YKL029C_subunit_degradation)
   869 H2O + 869 ATP + YKL029C_subunit => 869 H+ + 869 phosphate + 42 L-glutamate + 12 L-methionine + 55 L-alanine + 26 L-glutamine + 869 ADP + 35 L-aspartate + 43 L-glycine + 45 L-arginine + 28 L-asparagine + 41 L-serine + 9 L-cysteine + 17 L-histidine + 37 L-isoleucine + 39 L-proline + 45 L-threonine + 5 L-tryptophan + 20 L-tyrosine + 65 L-leucine + 36 L-lysine + 22 L-phenylalanine + 47 L-valine  (cytoplasm)
   Genes: Proteasome

4639. degradation of YKL055C Peptide (YKL055C_subunit_degradation)
   361 H2O + 361 ATP + YKL055C_subunit => 361 H+ + 361 phosphate + 17 L-glutamate + 10 L-methionine + 20 L-alanine + 13 L-glutamine + 361 ADP + 8 L-aspartate + 16 L-glycine + 16 L-arginine + 11 L-asparagine + 27 L-serine + 7 L-cysteine + 3 L-histidine + 23 L-isoleucine + 13 L-proline + 19 L-threonine + 5 L-tryptophan + 11 L-tyrosine + 22 L-leucine + 17 L-lysine + 7 L-phenylalanine + 13 L-valine  (cytoplasm)
   Genes: Proteasome

4640. degradation of YKL080W Peptide (YKL080W_subunit_degradation)
   509 H2O + 509 ATP + YKL080W_subunit => 509 H+ + 509 phosphate + 28 L-glutamate + 4 L-methionine + 31 L-alanine + 13 L-glutamine + 509 ADP + 21 L-aspartate + 13 L-glycine + 12 L-arginine + 24 L-asparagine + 32 L-serine + L-cysteine + 7 L-histidine + 28 L-isoleucine + 16 L-proline + 22 L-threonine + 3 L-tryptophan + 14 L-tyrosine + 40 L-leucine + 34 L-lysine + 21 L-phenylalanine + 28 L-valine  (cytoplasm)
   Genes: Proteasome

4641. degradation of YKL085W Peptide (YKL085W_subunit_degradation)
   434 H2O + 434 ATP + YKL085W_subunit => 434 H+ + 434 phosphate + 20 L-glutamate + 6 L-methionine + 30 L-alanine + 6 L-glutamine + 434 ADP + 17 L-aspartate + 28 L-glycine + 12 L-arginine + 18 L-asparagine + 25 L-serine + L-cysteine + 8 L-histidine + 23 L-isoleucine + 19 L-proline + 19 L-threonine + 3 L-tyrosine + 30 L-leucine + 27 L-lysine + 13 L-phenylalanine + 29 L-valine  (cytoplasm)
   Genes: Proteasome

4642. degradation of YKL094W Peptide (YKL094W_subunit_degradation)
   406 H2O + 406 ATP + YKL094W_subunit => 406 H+ + 406 phosphate + 15 L-glutamate + 10 L-methionine + 14 L-alanine + 13 L-glutamine + 406 ADP + 19 L-aspartate + 28 L-glycine + 11 L-arginine + 16 L-asparagine + 16 L-serine + 4 L-cysteine + 12 L-histidine + 19 L-isoleucine + 18 L-proline + 17 L-threonine + 3 L-tryptophan + 15 L-tyrosine + 24 L-leucine + 26 L-lysine + 19 L-phenylalanine + 14 L-valine  (cytoplasm)
   Genes: Proteasome

4643. degradation of YKL106W Peptide (YKL106W_subunit_degradation)
   586 H2O + 586 ATP + YKL106W_subunit => 586 H+ + 586 phosphate + 18 L-glutamate + 10 L-methionine + 20 L-alanine + 24 L-glutamine + 586 ADP + 23 L-aspartate + 27 L-glycine + 18 L-arginine + 34 L-asparagine + 32 L-serine + 8 L-cysteine + 9 L-histidine + 24 L-isoleucine + 22 L-proline + 17 L-threonine + 9 L-tryptophan + 22 L-tyrosine + 47 L-leucine + 34 L-lysine + 24 L-phenylalanine + 29 L-valine  (cytoplasm)
   Genes: Proteasome

4644. degradation of YKL120W Peptide (YKL120W_subunit_degradation)
   421 H2O + 421 ATP + YKL120W_subunit => 421 H+ + 421 phosphate + 12 L-glutamate + 9 L-methionine + 26 L-alanine + 17 L-glutamine + 421 ADP + 9 L-aspartate + 32 L-glycine + 10 L-arginine + 15 L-asparagine + 22 L-serine + 3 L-cysteine + 5 L-histidine + 30 L-isoleucine + 11 L-proline + 18 L-threonine + 2 L-tryptophan + 11 L-tyrosine + 28 L-leucine + 24 L-lysine + 14 L-phenylalanine + 26 L-valine  (cytoplasm)
   Genes: Proteasome

4645. degradation of YKL140W Peptide (YKL140W_subunit_degradation)
   712 H2O + 712 ATP + YKL140W_subunit => 712 H+ + 712 phosphate + 26 L-glutamate + 11 L-methionine + 28 L-alanine + 16 L-glutamine + 712 ADP + 37 L-aspartate + 15 L-glycine + 24 L-arginine + 37 L-asparagine + 49 L-serine + 6 L-cysteine + 19 L-histidine + 48 L-isoleucine + 25 L-proline + 29 L-threonine + 9 L-tryptophan + 15 L-tyrosine + 55 L-leucine + 33 L-lysine + 34 L-phenylalanine + 32 L-valine  (cytoplasm)
   Genes: Proteasome

4646. degradation of YKL141W Peptide (YKL141W_subunit_degradation)
   257 H2O + 257 ATP + YKL141W_subunit => 257 H+ + 257 phosphate + 6 L-glutamate + 5 L-methionine + 18 L-alanine + 5 L-glutamine + 257 ADP + L-aspartate + 14 L-glycine + 9 L-arginine + 7 L-asparagine + 19 L-serine + 5 L-histidine + 12 L-isoleucine + 5 L-proline + 16 L-threonine + 4 L-tryptophan + 9 L-tyrosine + 33 L-leucine + 13 L-lysine + 10 L-phenylalanine + 7 L-valine  (cytoplasm)
   Genes: Proteasome

4647. degradation of YKL146W Peptide (YKL146W_subunit_degradation)
   899 H2O + 899 ATP + YKL146W_subunit => 899 H+ + 899 phosphate + 30 L-glutamate + 11 L-methionine + 54 L-alanine + 18 L-glutamine + 899 ADP + 19 L-aspartate + 50 L-glycine + 25 L-arginine + 41 L-asparagine + 78 L-serine + 9 L-cysteine + 18 L-histidine + 46 L-isoleucine + 36 L-proline + 39 L-threonine + 8 L-tryptophan + 23 L-tyrosine + 76 L-leucine + 31 L-lysine + 37 L-phenylalanine + 43 L-valine  (cytoplasm)
   Genes: Proteasome

4648. degradation of YKL148C Peptide (YKL148C_subunit_degradation)
   832 H2O + 832 ATP + YKL148C_subunit => 832 H+ + 832 phosphate + 38 L-glutamate + 15 L-methionine + 61 L-alanine + 19 L-glutamine + 832 ADP + 36 L-aspartate + 58 L-glycine + 39 L-arginine + 23 L-asparagine + 40 L-serine + 11 L-cysteine + 26 L-histidine + 31 L-isoleucine + 23 L-proline + 48 L-threonine + 7 L-tryptophan + 21 L-tyrosine + 51 L-leucine + 34 L-lysine + 19 L-phenylalanine + 40 L-valine  (cytoplasm)
   Genes: Proteasome

4649. degradation of YKL165C Peptide (YKL165C_subunit_degradation)
   1194 H2O + 1194 ATP + YKL165C_subunit => 1194 H+ + 1194 phosphate + 39 L-glutamate + 19 L-methionine + 43 L-alanine + 26 L-glutamine + 1194 ADP + 43 L-aspartate + 46 L-glycine + 30 L-arginine + 43 L-asparagine + 78 L-serine + 5 L-cysteine + 26 L-histidine + 88 L-isoleucine + 34 L-proline + 56 L-threonine + 17 L-tryptophan + 45 L-tyrosine + 108 L-leucine + 42 L-lysine + 77 L-phenylalanine + 54 L-valine  (cytoplasm)
   Genes: Proteasome

4650. degradation of YKL188C Peptide (YKL188C_subunit_degradation)
   1108 H2O + 1108 ATP + YKL188C_subunit => 1108 H+ + 1108 phosphate + 56 L-glutamate + 14 L-methionine + 45 L-alanine + 31 L-glutamine + 1108 ADP + 44 L-aspartate + 35 L-glycine + 48 L-arginine + 57 L-asparagine + 81 L-serine + 11 L-cysteine + 16 L-histidine + 59 L-isoleucine + 27 L-proline + 47 L-threonine + 7 L-tryptophan + 24 L-tyrosine + 114 L-leucine + 67 L-lysine + 36 L-phenylalanine + 34 L-valine  (cytoplasm)
   Genes: Proteasome

4651. degradation of YKL192C Peptide (YKL192C_subunit_degradation)
   162 H2O + 162 ATP + YKL192C_subunit => 162 H+ + 162 phosphate + 7 L-glutamate + 3 L-methionine + 10 L-alanine + 5 L-glutamine + 162 ADP + 12 L-aspartate + 3 L-glycine + 8 L-arginine + 7 L-asparagine + 15 L-serine + L-cysteine + L-histidine + 11 L-isoleucine + 4 L-proline + 5 L-threonine + 3 L-tyrosine + 8 L-leucine + 6 L-lysine + 5 L-phenylalanine + 11 L-valine  (cytoplasm)
   Genes: Proteasome

4652. degradation of YKL194C Peptide (YKL194C_subunit_degradation)
   600 H2O + 600 ATP + YKL194C_subunit => 600 H+ + 600 phosphate + 31 L-glutamate + 14 L-methionine + 20 L-alanine + 19 L-glutamine + 600 ADP + 28 L-aspartate + 22 L-glycine + 23 L-arginine + 29 L-asparagine + 28 L-serine + 5 L-cysteine + 12 L-histidine + 29 L-isoleucine + 23 L-proline + 20 L-threonine + 10 L-tryptophan + 15 L-tyrosine + 42 L-leucine + 41 L-lysine + 31 L-phenylalanine + 20 L-valine  (cytoplasm)
   Genes: Proteasome

4653. degradation of YKL212W Peptide (YKL212W_subunit_degradation)
   809 H2O + 809 ATP + YKL212W_subunit => 809 H+ + 809 phosphate + 33 L-glutamate + 6 L-methionine + 40 L-alanine + 27 L-glutamine + 809 ADP + 37 L-aspartate + 37 L-glycine + 30 L-arginine + 41 L-asparagine + 36 L-serine + 4 L-cysteine + 20 L-histidine + 32 L-isoleucine + 23 L-proline + 35 L-threonine + 9 L-tryptophan + 26 L-tyrosine + 57 L-leucine + 40 L-lysine + 40 L-phenylalanine + 50 L-valine  (cytoplasm)
   Genes: Proteasome

4654. degradation of YKR009C Peptide (YKR009C_subunit_degradation)
   1170 H2O + 1170 ATP + YKR009C_subunit => 1170 H+ + 1170 phosphate + 51 L-glutamate + 12 L-methionine + 79 L-alanine + 28 L-glutamine + 1170 ADP + 39 L-aspartate + 72 L-glycine + 28 L-arginine + 49 L-asparagine + 58 L-serine + 6 L-cysteine + 18 L-histidine + 56 L-isoleucine + 39 L-proline + 56 L-threonine + 10 L-tryptophan + 29 L-tyrosine + 77 L-leucine + 77 L-lysine + 45 L-phenylalanine + 71 L-valine  (cytoplasm)
   Genes: Proteasome

4655. degradation of YKR031C Peptide (YKR031C_subunit_degradation)
   2187 H2O + 2187 ATP + YKR031C_subunit => 2187 H+ + 2187 phosphate + 130 L-glutamate + 31 L-methionine + 72 L-alanine + 58 L-glutamine + 2187 ADP + 107 L-aspartate + 73 L-glycine + 107 L-arginine + 126 L-asparagine + 155 L-serine + 16 L-cysteine + 60 L-histidine + 103 L-isoleucine + 64 L-proline + 70 L-threonine + 30 L-tryptophan + 46 L-tyrosine + 168 L-leucine + 128 L-lysine + 75 L-phenylalanine + 64 L-valine  (cytoplasm)
   Genes: Proteasome

4656. degradation of YKR053C Peptide (YKR053C_subunit_degradation)
   525 H2O + 525 ATP + YKR053C_subunit => 525 H+ + 525 phosphate + 17 L-glutamate + 9 L-methionine + 17 L-alanine + 8 L-glutamine + 525 ADP + 18 L-aspartate + 24 L-glycine + 21 L-arginine + 8 L-asparagine + 31 L-serine + 11 L-cysteine + 14 L-histidine + 22 L-isoleucine + 18 L-proline + 26 L-threonine + 12 L-tryptophan + 20 L-tyrosine + 49 L-leucine + 15 L-lysine + 27 L-phenylalanine + 37 L-valine  (cytoplasm)
   Genes: Proteasome

4657. degradation of YKR061W Peptide (YKR061W_subunit_degradation)
   552 H2O + 552 ATP + YKR061W_subunit => 552 H+ + 552 phosphate + 30 L-glutamate + 11 L-methionine + 17 L-alanine + 15 L-glutamine + 552 ADP + 28 L-aspartate + 19 L-glycine + 27 L-arginine + 26 L-asparagine + 32 L-serine + 10 L-cysteine + 7 L-histidine + 20 L-isoleucine + 14 L-proline + 17 L-threonine + 10 L-tryptophan + 26 L-tyrosine + 41 L-leucine + 23 L-lysine + 36 L-phenylalanine + 16 L-valine  (cytoplasm)
   Genes: Proteasome

4658. degradation of YKR066C Peptide (YKR066C_subunit_degradation)
   469 H2O + 469 ATP + YKR066C_subunit => 469 H+ + 469 phosphate + 20 L-glutamate + 6 L-methionine + 33 L-alanine + 11 L-glutamine + 469 ADP + 25 L-aspartate + 30 L-glycine + 14 L-arginine + 23 L-asparagine + 26 L-serine + L-cysteine + 8 L-histidine + 9 L-isoleucine + 18 L-proline + 20 L-threonine + 9 L-tryptophan + 16 L-tyrosine + 31 L-leucine + 26 L-lysine + 20 L-phenylalanine + 15 L-valine  (cytoplasm)
   Genes: Proteasome

4659. degradation of YKR067W Peptide (YKR067W_subunit_degradation)
   965 H2O + 965 ATP + YKR067W_subunit => 965 H+ + 965 phosphate + 37 L-glutamate + 10 L-methionine + 47 L-alanine + 19 L-glutamine + 965 ADP + 36 L-aspartate + 34 L-glycine + 41 L-arginine + 32 L-asparagine + 68 L-serine + 8 L-cysteine + 16 L-histidine + 57 L-isoleucine + 41 L-proline + 39 L-threonine + 4 L-tryptophan + 27 L-tyrosine + 72 L-leucine + 61 L-lysine + 39 L-phenylalanine + 55 L-valine  (cytoplasm)
   Genes: Proteasome

4660. degradation of YKR089C Peptide (YKR089C_subunit_degradation)
   1183 H2O + 1183 ATP + YKR089C_subunit => 1183 H+ + 1183 phosphate + 57 L-glutamate + 22 L-methionine + 38 L-alanine + 30 L-glutamine + 1183 ADP + 53 L-aspartate + 46 L-glycine + 51 L-arginine + 57 L-asparagine + 103 L-serine + 9 L-cysteine + 23 L-histidine + 62 L-isoleucine + 41 L-proline + 56 L-threonine + 8 L-tryptophan + 22 L-tyrosine + 96 L-leucine + 62 L-lysine + 37 L-phenylalanine + 37 L-valine  (cytoplasm)
   Genes: Proteasome

4661. degradation of YLL012W Peptide (YLL012W_subunit_degradation)
   744 H2O + 744 ATP + YLL012W_subunit => 744 H+ + 744 phosphate + 38 L-glutamate + 11 L-methionine + 27 L-alanine + 14 L-glutamine + 744 ADP + 34 L-aspartate + 23 L-glycine + 23 L-arginine + 37 L-asparagine + 41 L-serine + 7 L-cysteine + 21 L-histidine + 31 L-isoleucine + 23 L-proline + 30 L-threonine + 13 L-tryptophan + 21 L-tyrosine + 58 L-leucine + 40 L-lysine + 39 L-phenylalanine + 42 L-valine  (cytoplasm)
   Genes: Proteasome

4662. degradation of YLL015W Peptide (YLL015W_subunit_degradation)
   2026 H2O + 2026 ATP + YLL015W_subunit => 2026 H+ + 2026 phosphate + 94 L-glutamate + 39 L-methionine + 77 L-alanine + 45 L-glutamine + 2026 ADP + 72 L-aspartate + 73 L-glycine + 72 L-arginine + 87 L-asparagine + 146 L-serine + 17 L-cysteine + 16 L-histidine + 139 L-isoleucine + 57 L-proline + 81 L-threonine + 20 L-tryptophan + 61 L-tyrosine + 186 L-leucine + 96 L-lysine + 76 L-phenylalanine + 105 L-valine  (cytoplasm)
   Genes: Proteasome

4663. degradation of YLL031C Peptide (YLL031C_subunit_degradation)
   1322 H2O + 1322 ATP + YLL031C_subunit => 1322 H+ + 1322 phosphate + 34 L-glutamate + 22 L-methionine + 50 L-alanine + 35 L-glutamine + 1322 ADP + 53 L-aspartate + 52 L-glycine + 28 L-arginine + 56 L-asparagine + 77 L-serine + 12 L-cysteine + 30 L-histidine + 107 L-isoleucine + 38 L-proline + 68 L-threonine + 22 L-tryptophan + 32 L-tyrosine + 131 L-leucine + 46 L-lysine + 71 L-phenylalanine + 53 L-valine  (cytoplasm)
   Genes: Proteasome

4664. degradation of YLL041C Peptide (YLL041C_subunit_degradation)
   345 H2O + 345 ATP + YLL041C_subunit => 345 H+ + 345 phosphate + 9 L-glutamate + 9 L-methionine + 19 L-alanine + 14 L-glutamine + 345 ADP + 14 L-aspartate + 11 L-glycine + 15 L-arginine + 12 L-asparagine + 17 L-serine + 15 L-cysteine + 4 L-histidine + 14 L-isoleucine + 14 L-proline + 18 L-threonine + 4 L-tryptophan + 11 L-tyrosine + 29 L-leucine + 21 L-lysine + 7 L-phenylalanine + 9 L-valine  (cytoplasm)
   Genes: Proteasome

4665. degradation of YLL048C Peptide (YLL048C_subunit_degradation)
   2159 H2O + 2159 ATP + YLL048C_subunit => 2159 H+ + 2159 phosphate + 93 L-glutamate + 29 L-methionine + 105 L-alanine + 59 L-glutamine + 2159 ADP + 78 L-aspartate + 78 L-glycine + 76 L-arginine + 96 L-asparagine + 142 L-serine + 15 L-cysteine + 29 L-histidine + 152 L-isoleucine + 49 L-proline + 81 L-threonine + 27 L-tryptophan + 63 L-tyrosine + 185 L-leucine + 101 L-lysine + 98 L-phenylalanine + 105 L-valine  (cytoplasm)
   Genes: Proteasome

4666. degradation of YLR020C Peptide (YLR020C_subunit_degradation)
   699 H2O + 699 ATP + YLR020C_subunit => 699 H+ + 699 phosphate + 26 L-glutamate + 17 L-methionine + 28 L-alanine + 15 L-glutamine + 699 ADP + 40 L-aspartate + 26 L-glycine + 26 L-arginine + 39 L-asparagine + 36 L-serine + 2 L-cysteine + 15 L-histidine + 31 L-isoleucine + 24 L-proline + 19 L-threonine + 14 L-tryptophan + 20 L-tyrosine + 57 L-leucine + 43 L-lysine + 29 L-phenylalanine + 31 L-valine  (cytoplasm)
   Genes: Proteasome

4667. degradation of YLR038C Peptide (YLR038C_subunit_degradation)
   107 H2O + 107 ATP + YLR038C_subunit => 107 H+ + 107 phosphate + 4 L-glutamate + 2 L-methionine + 5 L-alanine + 6 L-glutamine + 107 ADP + 9 L-aspartate + 4 L-glycine + 2 L-arginine + 5 L-asparagine + 3 L-serine + 4 L-cysteine + 3 L-histidine + 3 L-isoleucine + 4 L-proline + 3 L-threonine + 4 L-tryptophan + 3 L-tyrosine + 3 L-leucine + 7 L-lysine + 5 L-phenylalanine + 4 L-valine  (cytoplasm)
   Genes: Proteasome

4668. degradation of YLR089C Peptide (YLR089C_subunit_degradation)
   769 H2O + 769 ATP + YLR089C_subunit => 769 H+ + 769 phosphate + 48 L-glutamate + 10 L-methionine + 38 L-alanine + 32 L-glutamine + 769 ADP + 18 L-aspartate + 34 L-glycine + 26 L-arginine + 26 L-asparagine + 51 L-serine + 6 L-cysteine + 18 L-histidine + 35 L-isoleucine + 34 L-proline + 35 L-threonine + 4 L-tryptophan + 21 L-tyrosine + 60 L-leucine + 36 L-lysine + 25 L-phenylalanine + 35 L-valine  (cytoplasm)
   Genes: Proteasome

4669. degradation of YLR109W Peptide (YLR109W_subunit_degradation)
   228 H2O + 228 ATP + YLR109W_subunit => 228 H+ + 228 phosphate + 10 L-glutamate + 3 L-methionine + 16 L-alanine + 5 L-glutamine + 228 ADP + 11 L-aspartate + 11 L-glycine + L-arginine + 7 L-asparagine + 16 L-serine + 3 L-cysteine + 3 L-histidine + 11 L-isoleucine + 8 L-proline + 12 L-threonine + 4 L-tryptophan + 6 L-tyrosine + 8 L-leucine + 14 L-lysine + 7 L-phenylalanine + 20 L-valine  (cytoplasm)
   Genes: Proteasome

4670. degradation of YLR142W Peptide (YLR142W_subunit_degradation)
   618 H2O + 618 ATP + YLR142W_subunit => 618 H+ + 618 phosphate + 24 L-glutamate + 8 L-methionine + 24 L-alanine + 20 L-glutamine + 618 ADP + 19 L-aspartate + 27 L-glycine + 15 L-arginine + 37 L-asparagine + 40 L-serine + 5 L-cysteine + 9 L-histidine + 43 L-isoleucine + 25 L-proline + 24 L-threonine + 3 L-tryptophan + 19 L-tyrosine + 54 L-leucine + 37 L-lysine + 17 L-phenylalanine + 26 L-valine  (cytoplasm)
   Genes: Proteasome

4671. degradation of YLR155C Peptide (YLR155C_subunit_degradation)
   470 H2O + 470 ATP + YLR155C_subunit => 470 H+ + 470 phosphate + 18 L-glutamate + 8 L-methionine + 32 L-alanine + 9 L-glutamine + 470 ADP + 19 L-aspartate + 35 L-glycine + 10 L-arginine + 18 L-asparagine + 37 L-serine + 2 L-cysteine + 4 L-histidine + 24 L-isoleucine + 18 L-proline + 25 L-threonine + 3 L-tryptophan + 19 L-tyrosine + 36 L-leucine + 13 L-lysine + 11 L-phenylalanine + 21 L-valine  (cytoplasm)
   Genes: Proteasome